One subsystem of AGORA2 Acinetobacter lwoffii NIPH 478, a genome-scale metabolic model of Acinetobacter lwoffii NIPH 478, version 2.01: 4 reactions and 3 genes.

1. biuret amidohydrolase
   Biuret + Water ⇌ Allophanate + Ammonium  (cytosol)
   Genes: def [WP_004644875.1] or F923_RS13550

2. Biuret amidohydrolase
   Biuret + Water + proton ⇌ Carbon dioxide + Ammonium + Urea  (cytosol)
   Genes: F923_RS13550 or def [WP_004644875.1]

3. 4-(Ethylamino)-2-hydroxy-6-(isopropylamino)-1,3,5-triazine ethylaminohydrolase
   Water + proton + Hydroxyatrazine ⇌ Ethylamine + N-Isopropylammelide  (cytosol)
   Genes: F923_RS01725

4. 4-(Ethylamino)-2-hydroxy-6-(isopropylamino)-1,3,5-triazine ethylaminohydrolase
   2-Chloro-4-hydroxy-6-amino-1,3,5-triazine + Water ⇌ Hydrochloric Acid + Ammelide  (cytosol)
   Genes: F923_RS01725

Subsystem: Atrazine degradation